Organism: Homo sapiens
Category: Metabolic

## Description
A triglyceride (TG, triacylglycerol, TAG, or triacylglyceride) is an ester derived from glycerol and three fatty acids. Triglycerides are the main constituents of body fat in humans and other animals, as well as vegetable fat. They are also present in the blood to enable the bidirectional transference of adipose fat and blood glucose from the liver, and are a major component of human skin oils. (Wikipedia) De novo biosynthesis of triglycerides is also known as the phosphatidic acid pathway, and it is mainly associated with the liver and adipose tissue. All membrane-localized enzymes are coloured dark green in the image. First, dihydroxyacetone phosphate (or glycerone phosphate) from glycolysis is used by the cytosolic enzyme glycerol-3-phosphate dehydrogenase [NAD(+)] to synthesize sn-glycerol 3-phosphate. Second, the mitochondrial outer membrane enzyme glycerol-3-phosphate acyltransferase esterifies an acyl-group to the sn-1 position of sn-glycerol 3-phosphate to form 1-acyl-sn-glycerol 3-phosphate (lysophosphatidic acid or LPA). The next three steps are localized to the endoplasmic reticulum membrane. The enzyme 1-acyl-sn-glycerol-3-phosphate acyltransferase converts LPA into phosphatidic acid (1,2-diacyl-sn-glycerol 3-phosphate) by esterifying an acyl-group to the sn-2 position of the glycerol backbone. Next, magnesium-dependent phosphatidate phosphatase catalyzes the conversion of phosphatidic acid into diacylglycerol. Last, the enzyme diacylglycerol O-acyltransferase synthesizes triacylglycerol from diacylglycerol and a fatty acyl-CoA.

## Reactions and transport
1. NADH + Dihydroxyacetone phosphate + Hydrogen Ion => NAD + Glycerol 3-phosphate; catalysed by Glycerol-3-phosphate dehydrogenase [NAD(+)], cytoplasmic (GPD1)
2. Docosanoyl-CoA + Glycerol 3-phosphate => Coenzyme A + LPA(22:0/0:0); catalysed by Glycerol-3-phosphate acyltransferase 1, mitochondrial (GPAM)
3. Eicosanoyl-CoA + LPA(22:0/0:0) => Coenzyme A + PA(22:0/20:0); catalysed by 1-acyl-sn-glycerol-3-phosphate acyltransferase alpha (AGPAT1)
4. Water + PA(22:0/20:0) => DG(22:0/20:0/0:0) + Phosphate; catalysed by Phosphatidate phosphatase LPIN1 (LPIN1)
5. DG(22:0/20:0/0:0) + Isodocosanoyl-CoA => Coenzyme A + TG(22:0/20:0/i-22:0); catalysed by Diacylglycerol O-acyltransferase 1 (DGAT1)

## Linked pathways
Glycolysis via Dihydroxyacetone phosphate

## Proteins
Glycerol-3-phosphate acyltransferase 1, mitochondrial (GPAM, Q9HCL2); Glycerol-3-phosphate dehydrogenase [NAD(+)], cytoplasmic (GPD1, P21695); 1-acyl-sn-glycerol-3-phosphate acyltransferase alpha (AGPAT1, Q99943); Diacylglycerol O-acyltransferase 1 (DGAT1, O75907); Phosphatidate phosphatase LPIN1 (LPIN1, Q14693)

## Metabolites
Coenzyme A; DG(22:0/20:0/0:0); Dihydroxyacetone phosphate; Docosanoyl-CoA; Eicosanoyl-CoA; Glycerol 3-phosphate; Hydrogen Ion; Isodocosanoyl-CoA; LPA(22:0/0:0); NAD; NADH; PA(22:0/20:0); Phosphate; TG(22:0/20:0/i-22:0); Water

## References
PMID 18238778, PMID 21873652, PMID 16214399, PMID 8944226, PMID 24549054, PMID 7772607, PMID 14702039, PMID 17974005

Pathway: De Novo Triacylglycerol Biosynthesis TG(22:0/20:0/i-22:0) (SMP0036205, PW037107)